One subsystem of 2702.328 (emmamglass/bacterialvaginosis_interactions), a genome-scale metabolic model of Gardnerella vaginalis: 9 reactions and 6 genes.
The model file names no subsystems; reactions are grouped by the subsystem or pathway that their identifiers have in BiGG, VMH, KEGG or MetaCyc, so a group may be only a fragment of its pathway.
The model names genes by KEGG entries, such as tfr:BR63_04245. These are probably homologs, not this organism's own genes.

1. (E)-4-hydroxy-3-methylbut-2-en-1-yl diphosphate reductase, EC 1.17.1.2
   1-Hydroxy-2-methyl-2-butenyl 4-diphosphate + NADH + H+ => DMAPP + H2O + NAD  (cytosol)
   Genes: tfr:BR63_04245

2. Isopentenylpyrophosphate Isomerase, EC 5.3.3.2
   Isopentenyldiphosphate <=> DMAPP  (cytosol)
   Genes: gvg:HMPREF0421_21151

3. (2E,6E)-farnesyl diphosphate synthetase, EC 2.5.1.1
   Isopentenyldiphosphate + DMAPP => PPi + H+ + Geranyldiphosphate  (cytosol)
   Genes: gvg:HMPREF0421_20604

4. (2E,6E)-farnesyl diphosphate synthase, EC 2.5.1.10
   Geranyldiphosphate + Isopentenyldiphosphate => Farnesyldiphosphate + PPi + H+  (cytosol)
   Genes: gvg:HMPREF0421_20604

5. Trans,Trans-Farnesyl-Diphosphate:Isopentenyl-Diphosphate Farnesyltranstransferase, EC 2.5.1.29
   Isopentenyldiphosphate + Farnesyldiphosphate => Geranylgeranyl diphosphate + PPi + H+  (cytosol)
   Genes: gvg:HMPREF0421_20604

6. (E)-4-hydroxy-3-methylbut-2-en-1-yl diphosphate reductase, EC 1.17.1.2
   NADPH + H+ + 1-Hydroxy-2-methyl-2-butenyl 4-diphosphate => Isopentenyldiphosphate + H2O + NADP  (cytosol)
   Genes: tfr:BR63_04245

7. Di-Trans,Poly-Cis-Decaprenyl-Diphosphate:Isopentenyl-Diphosphate, EC 2.5.1.31
   trans,trans,cis-Geranylgeranyl diphosphate + 7 Isopentenyldiphosphate => 7 PPi + 7 H+ + Bactoprenyl diphosphate  (cytosol)
   Genes: gvg:HMPREF0421_20508

8. Hydroxymethylglutaryl-Coa Reductase, EC 1.1.1.88
   Mevalonic acid + 2 NAD + CoA <=> 2 NADH + 2 H+ + HMG-CoA  (cytosol)
   Genes: gvh:HMPREF9231_0431

9. Atp:(R)-5-Diphosphomevalonate Carboxy-Lyase (Adding Atp; Isopentenyl-Diphosphate-Forming), EC 4.1.1.33
   5-diphosphomevalonate + ATP => Isopentenyldiphosphate + ADP + Phosphate + CO2  (cytosol)
   Genes: gvg:HMPREF0421_21152

Genes: tfr:BR63_04245, gvg:HMPREF0421_21151, gvg:HMPREF0421_20508, gvg:HMPREF0421_20604, gvh:HMPREF9231_0431, gvg:HMPREF0421_21152

Subsystem: Terpenoid backbone biosynthesis